One subsystem of Alistipes shahii WAL 8301 (Venkateshwaran-32/microbiome_butyrate_production_research-), a genome-scale metabolic model of Alistipes shahii WAL 8301: 11 reactions and 10 genes.

- apoprotein + CoA → acyl carrier protein + H+ + adenosine 3,5-bismonophosphate(4-) in the cytoplasm. acyl-carrier protein synthase (EC 2.7.8.7), encoded by g.3099.peg.2633.
- 2-Dehydropantoate ⇌ 3-methyl-2-oxobutanoate + formaldehyde in the cytoplasm. 2 dehydropantoate formaldehyde lyase 3 methyl 2 oxobutanoate forming, encoded by g.3099.peg.534.
- 3-methyl-2-oxobutanoate + H2O + 5,10-Methylenetetrahydrofolate → 2-Dehydropantoate + 5,6,7,8-Tetrahydrofolate in the cytoplasm. 3-methyl-2-oxobutanoate hydroxymethyltransferase (EC 2.1.2.11), encoded by 717959.3.peg.2830.
- 2-Dehydropantoate + H+ + NADPH ⇌ NADP+ + (R)-Pantoate in the cytoplasm. 2 dehydropantoate 2 reductase (EC 1.1.1.169), encoded by g.3099.peg.1131.
- beta-alanine + ATP + (R)-Pantoate → AMP + H+ + (R)-Pantothenate + Diphosphate in the cytoplasm. pantothenate synthase (EC 6.3.2.1), encoded by 717959.3.peg.1457.
- ATP + (R)-Pantothenate → D-4-Phosphopantothenate + ADP + H+ in the cytoplasm. Pantothenate Kinase (EC 2.7.1.33), encoded by 717959.3.peg.1512. KEGG R03018.
- D-4-Phosphopantothenate + ATP + L-cysteine → N-((R)-4-Phosphopantothenoyl)-L-cysteine + AMP + H+ + Diphosphate in the cytoplasm. Phosphopantothenate-Cysteine Ligase (EC 6.3.2.-, 6.3.2.5), encoded by 717959.3.peg.785. KEGG R04230.
- N-((R)-4-Phosphopantothenoyl)-L-cysteine + H+ → CO2 + Pantetheine 4-phosphate in the cytoplasm. Phosphopantothenoylcysteine Decarboxylase (EC 4.1.1.36), encoded by 717959.3.peg.785. KEGG R03269.
- ATP + H+ + Pantetheine 4-phosphate → Dephospho-CoA + Diphosphate in the cytoplasm. Phosphopantetheine Adenylyltransferase (Ec 2.7.7.3), encoded by 717959.3.peg.1009.
- ATP + Dephospho-CoA → ADP + CoA + H+ in the cytoplasm. Dephospho Coenzyme A Kinase (EC 2.7.1.24), encoded by 717959.3.peg.529. KEGG R00130.
- D-4-Phosphopantothenate + CTP + L-cysteine → N-((R)-4-Phosphopantothenoyl)-L-cysteine + CMP + H+ + Diphosphate in the cytoplasm. (R)-4-Phosphopantothenate:L-Cysteine Ligase Ec:6.3.2.5, encoded by g.3099.peg.3124.

Subsystem: CoA synthesis